the visual cycle I (vertebrates) in an organism or community that the file does not name
Subsystem of Mergem of draft translated to metanetx (mergem v1.1.0) (natJimenez/eukaryo_methods), a genome-scale metabolic model of an organism or community that the file does not name. It holds 4 reactions and 18 genes.
The model file names no subsystems; reactions are grouped by the subsystem or pathway that their identifiers have in BiGG, VMH, KEGG or MetaCyc, so a group may be only a fragment of its pathway.

reaction | equation | compartment | EC | gene rule | PMID
lecithin:all-trans retinol acyltransferase | an all-trans retinol-[cellular-retinol-binding-protein] + a phosphatidylcholine => a cellular-retinol-binding protein + an all-trans-retinyl ester + a 2-acyl-sn-glycero-3-phosphocholine | cytosol | - | gp_EGV__NINE____FIVE____NINE____SEVEN____SIX______FOUR____SIX______ONE__ | -
all-trans-retinyl-ester hydrolase | an all-trans-retinyl ester + H2O => 11-cis-retinol + a fatty acid + H+ | cytosol | - | gp_EGV__NINE____THREE____NINE____SEVEN____FIVE______FOUR____SIX______ONE__ | -
all-trans-retinol dehydrogenase | all-trans-retinol + NADP+ <=> all-trans-retinal + NADPH + H+ | cytosol | - | gp_EGV__NINE____EIGHT____FOUR____TWO____SEVEN______FOUR____SIX______ONE__ or gp_EGW__ZERO____FIVE____FOUR____TWO____ONE______FOUR____SIX______ONE__ or gp_EGV__NINE____ONE____EIGHT____SIX____THREE______FOUR____SIX______ONE__ or gp_EGV__NINE____FIVE____ZERO____NINE____THREE______FOUR____SIX______ONE__ or gp_EGW__ONE____FOUR____EIGHT____THREE____NINE______FOUR____SIX______ONE__ or gp_EGW__ZERO____TWO____SEVEN____THREE____SIX______FOUR____SIX______ONE__ or gp_EGV__NINE____ONE____EIGHT____SIX____FOUR______FOUR____SIX______ONE__ or gp_EGV__NINE____SIX____TWO____ONE____SIX______FOUR____SIX______ONE__ or gp_EGV__NINE____FIVE____ZERO____NINE____FOUR______FOUR____SIX______ONE__ | -
11-cis-retinol dehydrogenase | NAD+ + an 11-cis-retinol-[retinal-binding protein] => an 11-cis-retinal-[retinal-binding protein] + NADH + H+ | cytosol | - | gp_EGW__ZERO____TWO____TWO____FIVE____FIVE______FOUR____SIX______ONE__ or gp_EGW__ONE____TWO____FIVE____THREE____FIVE______FOUR____SIX______ONE__ or gp_EGW__ONE____TWO____FOUR____EIGHT____FOUR______FOUR____SIX______ONE__ or gp_EGW__ONE____TWO____FOUR____EIGHT____SIX______FOUR____SIX______ONE__ or gp_EGW__ONE____TWO____FOUR____EIGHT____THREE______FOUR____SIX______ONE__ or gp_EGW__ONE____TWO____FOUR____EIGHT____FIVE______FOUR____SIX______ONE__ or gp_EGW__ONE____TWO____FIVE____THREE____SIX______FOUR____SIX______ONE__ | -